AGORA 1.03 Enterobacteriaceae bacterium 9_2_54FAA: ROS detoxification
Organism: Enterobacteriaceae bacterium 9_2_54FAA
3 reactions and 4 genes.

1. Superoxide Dismutase, EC 1.15.1.1
   2 H+ + 2 superoxide → Hydrogen peroxide + O2  (cytosol)
   Genes: 469613.3.peg.2243 or 469613.3.peg.3938

2. hydrogen peroxide reductase (thioredoxin), EC 1.11.1.15, 1.11.1.16
   Hydrogen peroxide + Reduced thioredoxin → 2 H2O + Oxidized thioredoxin  (cytosol)
   Genes: 469613.3.peg.4152

3. Hydrogen-Peroxide:Hydrogen-Peroxide Oxidoreductase Ec:1.11.1.6
   2 Hydrogen peroxide → 2 H2O + O2  (cytosol)
   Genes: 469613.3.peg.918

Genes: 469613.3.peg.2243, 469613.3.peg.3938, 469613.3.peg.4152, 469613.3.peg.918